# Cardiolipin Biosynthesis CL(22:5(7Z,10Z,13Z,16Z,19Z)/16:1(9Z)/20:4(5Z,8Z,11Z,14Z)/18:2(9Z,12Z)) (SMP0237053)

Organism: Homo sapiens
Category: Metabolite Pathway / Metabolic

## Summary
Cardiolipin (CL) is an important component of the inner mitochondrial membrane where it constitutes about 20% of the total lipid composition. It is essential for the optimal function of numerous enzymes that are involved in mitochondrial energy metabolism (Wikipedia). Cardiolipin biosynthesis occurs mainly in the mitochondria, but there also exists an alternative synthesis route for CDP-diacylglycerol that takes place in the endoplasmic reticulum. This second route may supplement this pathway. All membrane-localized enzymes are coloured dark green in the image. First, dihydroxyacetone phosphate (or glycerone phosphate) from glycolysis is used by the cytosolic enzyme glycerol-3-phosphate dehydrogenase [NAD(+)] to synthesize sn-glycerol 3-phosphate. Second, the mitochondrial outer membrane enzyme glycerol-3-phosphate acyltransferase esterifies an acyl-group to the sn-1 position of sn-glycerol 3-phosphate to form 1-acyl-sn-glycerol 3-phosphate (lysophosphatidic acid or LPA). Third, the enzyme 1-acyl-sn-glycerol-3-phosphate acyltransferase converts LPA into phosphatidic acid (PA or 1,2-diacyl-sn-glycerol 3-phosphate) by esterifying an acyl-group to the sn-2 position of the glycerol backbone. PA is then transferred to the inner mitochondrial membrane to continue cardiolipin synthesis. Fourth, magnesium-dependent phosphatidate cytidylyltransferase catalyzes the conversion of PA into CDP-diacylglycerol. Fifth, CDP-diacylglycerol--glycerol-3-phosphate 3-phosphatidyltransferase synthesizes phosphatidylglycerophosphate (PGP). Sixth, phosphatidylglycerophosphatase and protein-tyrosine phosphatase dephosphorylates PGP to form phosphatidylglycerol (PG). Last, cardiolipin synthase catalyzes the synthesis of cardiolipin by transferring a phosphatidyl group from a second CDP-diacylglycerol to PG. It requires a divalent metal cation cofactor.

## Reactions among these elements
1. Dihydroxyacetone phosphate + NADH => Glycerol 3-phosphate + NAD; catalyst: Glycerol-3-phosphate dehydrogenase [NAD(+)], cytoplasmic (GPD1)
2. Clupanodonoyl-CoA + Glycerol 3-phosphate => Coenzyme A + LysoPA(22:5(7Z,10Z,13Z,16Z,19Z)/0:0); catalyst: Glycerol-3-phosphate acyltransferase (GPAM)
3. LysoPA(22:5(7Z,10Z,13Z,16Z,19Z)/0:0) + Palmitoleyl-CoA => PA(22:5(7Z,10Z,13Z,16Z,19Z)/16:1(9Z)) + Coenzyme A; catalyst: 1-Acyl-sn-glycerol-3-phosphate acyltransferase epsilon (AGPAT5)
4. Cytidine triphosphate + PA(22:5(7Z,10Z,13Z,16Z,19Z)/16:1(9Z)) => Pyrophosphate + CDP-DG(22:5(7Z,10Z,13Z,16Z,19Z)/16:1(9Z)); catalyst: Phosphatidate cytidylyltransferase 2 (CDS2)
5. CDP-DG(22:5(7Z,10Z,13Z,16Z,19Z)/16:1(9Z)) + Glycerol 3-phosphate => PGP(22:5(7Z,10Z,13Z,16Z,19Z)/16:1(9Z)) + Cytidine monophosphate; catalyst: CDP-diacylglycerol--glycerol-3-phosphate 3-phosphatidyltransferase, mitochondrial (PGS1)

## Proteins
Glycerol-3-phosphate dehydrogenase [NAD(+)], cytoplasmic (GPD1, P21695); 1-Acyl-sn-glycerol-3-phosphate acyltransferase epsilon (AGPAT5, Q9NUQ2); Phosphatidate cytidylyltransferase 2 (CDS2, O95674); CDP-diacylglycerol--glycerol-3-phosphate 3-phosphatidyltransferase, mitochondrial (PGS1, Q32NB8); Phosphatidylglycerophosphatase and protein-tyrosine phosphatase 1 (PTPMT1, Q8WUK0); Cardiolipin synthase (CRLS1, Q9UJA2); Glycerol-3-phosphate acyltransferase

## Genes in the diagram
GPAM

## Metabolites
CDP-DG(20:4(5Z,8Z,11Z,14Z)/18:2(9Z,12Z)); CDP-DG(22:5(7Z,10Z,13Z,16Z,19Z)/16:1(9Z)); Clupanodonoyl-CoA; Coenzyme A; Cytidine monophosphate; Cytidine triphosphate; Dihydroxyacetone phosphate; Glycerol 3-phosphate; Hydrogen Ion; LysoPA(22:5(7Z,10Z,13Z,16Z,19Z)/0:0); NAD; NADH; PA(22:5(7Z,10Z,13Z,16Z,19Z)/16:1(9Z)); Palmitoleyl-CoA; PG(16:0/16:0); PGP(22:5(7Z,10Z,13Z,16Z,19Z)/16:1(9Z)); Phosphate; Pyrophosphate; Water

## References
PMID 16678169, PMID 21173190, PMID 22409430, PMID 16460752, PMID 24549054, PMID 7772607, PMID 14702039, PMID 17974005